iCN718 strain model 470.3352: Lipopolysaccharide biosynthesis
Organism: Acinetobacter baumannii strain 470.3352
13 reactions and 13 genes.

1. Arabinose-5-phosphate isomerase (A5PISO), EC 5.3.1.13
   D-Ribulose 5-phosphate <=> D-Arabinose 5-phosphate  (cytosol)
   Genes: ABAYE2492

2. 3-deoxy -D-manno-octulosonic -acid 8-phosphate synthase (KDOPS), EC 2.5.1.55
   D-Arabinose 5-phosphate + H2O + Phosphoenolpyruvate => 3-Deoxy-D-manno-octulosonate 8-phosphate + Phosphate  (cytosol)
   Genes: ABAYE1668

3. 3-deoxy-manno-octulosonate-8-phosphatase (KDOPP), EC 3.1.3.45
   H2O + 3-Deoxy-D-manno-octulosonate 8-phosphate => 3-Deoxy-D-manno-2-octulosonate + Phosphate  (cytosol)
   Genes: ABAYE2491

4. 3-deoxy-manno-octulosonate cytidylyltransferase (KDOCT2), EC 2.7.7.38
   CTP C9H12N3O14P3 + 3-Deoxy-D-manno-2-octulosonate => CMP-3-deoxy-D-manno-octulosonate + Diphosphate  (cytosol)
   Genes: ABAYE2076

5. 3-deoxy-D-manno-octulosonic acid transferase (MOAT), EC 2.4.99.12
   CMP-3-deoxy-D-manno-octulosonate + 2,3,2'3'-Tetrakis(beta-hydroxymyristoyl)-D-glucosaminyl-1,6-beta-D-glucosamine 1,4'-bisphosphate => CMP C9H12N3O8P + H+ + KDO-lipid IV(A)  (cytosol)
   Genes: ABAYE0175

6. 3-deoxy-D-manno-octulosonic acid transferase (MOAT2), EC 2.4.99.13
   CMP-3-deoxy-D-manno-octulosonate + KDO-lipid IV(A) => CMP C9H12N3O8P + H+ + KDO(2)-lipid IV(A)  (cytosol)
   Genes: ABAYE0175

7. UNGSA1
   Tetradecanoyl-ACP + UDP-N-acetyl-D-glucosamine => Acyl carrier protein + UDP-3-O-(3-hydroxytetradecanoyl)-N-acetylglucosamine  (cytosol)
   Genes: ABAYE1587

8. UDP-3-O-acetylglucosamine deacetylase (UHGADA), EC 3.5.1.108
   H2O + UDP-3-O-(3-hydroxytetradecanoyl)-N-acetylglucosamine => Acetate + UDP-3-O-(3-hydroxytetradecanoyl)-D-glucosamine  (cytosol)
   Genes: ABAYE0154

9. UNGSA2
   Tetradecanoyl-ACP + UDP-3-O-(3-hydroxytetradecanoyl)-D-glucosamine => Acyl carrier protein + H+ + UDP-2,3-bis(3-hydroxytetradecanoyl)glucosamine  (cytosol)
   Genes: ABAYE1585

10. Lipid A disaccaride synthase (LPADSS), EC 2.4.1.182
   2,3-Bis(3-hydroxytetradecanoyl)-beta-D-glucosaminyl 1-phosphate + UDP-2,3-bis(3-hydroxytetradecanoyl)glucosamine => H+ + Lipid A Disaccharide + UDP C9H11N2O12P2  (cytosol)
   Genes: ABAYE1983

11. Tetraacyldisaccharide 4'kinase (TDSK), EC 2.7.1.130
   ATP C10H12N5O13P3 + Lipid A Disaccharide => ADP C10H12N5O10P2 + H+ + 2,3,2'3'-Tetrakis(beta-hydroxymyristoyl)-D-glucosaminyl-1,6-beta-D-glucosamine 1,4'-bisphosphate  (cytosol)
   Genes: ABAYE2077

12. UDDH23
   H2O + UDP-2,3-bis(3-hydroxytetradecanoyl)glucosamine => H+ + 2,3-Bis(3-hydroxytetradecanoyl)-beta-D-glucosaminyl 1-phosphate + UMP C9H11N2O9P  (cytosol)
   Genes: ABAYE1453

13. LAULKD
   KDO2-(lauroyl)-lipid4 + Tetradecanoyl-ACP => Acyl carrier protein + KDO(2)-lipid IV(A)  (cytosol)
   Genes: ABAYE0885 or ABAYE3343